The Consensus Genome-Scale Metabolic Model of Yeast (hongzhonglu/digital_cell_course): Glycine, serine and threonine metabolism
Organism: Saccharomyces cerevisiae S288C
29 reactions and 20 genes.

- ATP + L-aspartate => 4-phospho-L-aspartate + ADP in the cytoplasm. aspartate kinase (EC 2.7.2.4), encoded by HOM3. PMID 9315655.
- 4-phospho-L-aspartate + H+ + NADPH => L-aspartate 4-semialdehyde + NADP(+) + phosphate in the cytoplasm. aspartate-semialdehyde dehydrogenase (EC 1.2.1.11), encoded by HOM2. PMID 2570346.
- H+ + L-aspartate 4-semialdehyde + NADH => L-homoserine + NAD in the cytoplasm. homoserine dehydrogenase (NADH) (EC 1.1.1.3), encoded by HOM6. PMID 8500624, 11341914.
- ATP + L-homoserine => ADP + H+ + O-phospho-L-homoserine in the cytoplasm. homoserine kinase (EC 2.7.1.39), encoded by THR1. PMID 8973190.
- H2O + O-phospho-L-homoserine => L-threonine + phosphate in the cytoplasm. threonine synthase (EC 4.2.3.1), encoded by THR4. PMID 8082795.
- L-threonine => acetaldehyde + L-glycine in the cytoplasm. threonine aldolase (EC 4.1.2.48), encoded by GLY1. PMID 9151955.
- L-serine + THF <=> 5,10-methylenetetrahydrofolate + H2O + L-glycine in the cytoplasm. glycine hydroxymethyltransferase (EC 2.1.2.1), encoded by SHM2. PMID 8852837. alternative MetaNetX ID MNXR124474 (PR #220)
- H+ + L-aspartate 4-semialdehyde + NADPH => L-homoserine + NADP(+) in the cytoplasm. homoserine dehydrogenase (NADP) (EC 1.1.1.3), encoded by HOM6. PMID 8500624.
- L-allothreonine + NADP(+) <=> H+ + L-2-amino-3-oxobutanoate + NADPH in the cytoplasm. L-allo-threonine dehydrogenase (EC 1.1.1.381), encoded by ORA1. PMID 12535615.
- coenzyme A + L-2-amino-3-oxobutanoate => acetyl-CoA + L-glycine in the cytoplasm. glycine C-acetyltransferase, no gene assigned. PMID 3086094.
- H+ + L-2-amino-3-oxobutanoate => aminoacetone + carbon dioxide in the cytoplasm. L-2-amino-3-oxobutanoate decarboxylation (spontaneous), no gene assigned.
- aminoacetone + H2O + oxygen => ammonium + hydrogen peroxide + methylglyoxal in the cytoplasm. Aminoacetone:oxygen oxidoreductase(deaminating)(flavin-containing), no gene assigned. PMID 3086094.
- L-serine + NADP(+) => H+ + L-alpha-formylglycine + NADPH in the cytoplasm. L-serine dehydrogenase (EC 1.1.1.381), encoded by ORA1. PMID 12535615.
- L-serine + THF <=> 5,10-methylenetetrahydrofolate + H2O + L-glycine in the mitochondrion. glycine hydroxymethyltransferase (EC 2.1.2.1), encoded by SHM1. PMID 22672422, 8852837. alternative MetaNetX ID MNXR124474 (PR #220)
- L-glycine + NAD + THF => 5,10-methylenetetrahydrofolate + ammonium + carbon dioxide + NADH in the mitochondrion. glycine cleavage system (EC 1.4.4.2, 1.8.1.4, 2.1.2.10), encoded by GCV3 and GCV1 and LPD1 and GCV2.
- H+ + L-glycine + lipoamide => carbon dioxide + S(8)-aminomethyldihydrolipoamide in the mitochondrion. glycine-cleavage complex (lipoamide) (EC 1.4.4.2, 1.8.1.4, 2.1.2.10), encoded by GCV3 and GCV1 and LPD1 and GCV2.
- S(8)-aminomethyldihydrolipoamide + THF => 5,10-methylenetetrahydrofolate + ammonium + dihydrolipoamide in the mitochondrion. glycine-cleavage system (lipoamide) (EC 1.4.4.2, 1.8.1.4, 2.1.2.10), encoded by GCV3 and GCV1 and LPD1 and GCV2.
- dihydrolipoamide + NAD => H+ + lipoamide + NADH in the mitochondrion. glycine-cleavage complex (lipoamide) (EC 1.2.4.2, 1.4.4.2, 1.8.1.4, 2.1.2.10, 2.3.1.61), encoded by (GCV3 and GCV1 and LPD1 and GCV2) or (KGD2 and LPD1 and KGD1).
- L-glycine + lipoylprotein => carbon dioxide + S(8)-aminomethyldihydrolipoylprotein in the mitochondrion. glycine-cleavage complex (lipoylprotein) (EC 1.4.4.2, 1.8.1.4, 2.1.2.10), encoded by GCV3 and GCV1 and LPD1 and GCV2. model.S(606,395) curated (PR #222)
- H+ + S(8)-aminomethyldihydrolipoylprotein + THF => 5,10-methylenetetrahydrofolate + ammonium + dihydrolipoylprotein in the mitochondrion. glycine-cleavage complex (lipoylprotein) (EC 1.4.4.2, 1.8.1.4, 2.1.2.10), encoded by GCV3 and GCV1 and LPD1 and GCV2. MetaNetX ID curated (PR #220) | KEGG ID curated (PR #220) | model.S(606,396) curated (PR #222)
- dihydrolipoylprotein + NAD => H+ + lipoylprotein + NADH in the mitochondrion. glycine-cleavage complex (lipoylprotein) (EC 1.4.4.2, 1.8.1.4, 2.1.2.10), encoded by GCV3 and GCV1 and LPD1 and GCV2.
- L-allothreonine => acetaldehyde + L-glycine in the cytoplasm. L-allo-threonine aldolase (EC 4.1.2.48), encoded by GLY1. PMID 9151955.
- 3-phosphonato-D-glycerate(3-) + NAD => 3-phospho-hydroxypyruvate + H+ + NADH in the cytoplasm. phosphoglycerate dehydrogenase (EC 1.1.1.399, 1.1.1.95), encoded by SER3 or SER33. PMID 12525494.
- 3-phospho-hydroxypyruvate + L-glutamate => 2-oxoglutarate + 3-phospho-serine in the cytoplasm. phosphoserine transaminase (EC 2.6.1.52), encoded by SER1. PMID 8017107.
- NAD + 2-hydroxyglutarate <=> 2-oxoglutarate + H+ + NADH in the cytoplasm. phosphoglycerate dehydrogenase (EC 1.1.1.95), encoded by SER33 or SER3. metabolites observed in metabolomics data (PR #156)
- 3-phospho-serine + H2O => L-serine + phosphate in the cytoplasm. phosphoserine phosphatase (L-serine) (EC 3.1.3.3), encoded by SER2. PMID 1326413.
- H2O + O-phospho-L-threonine => L-threonine + phosphate in the cytoplasm. acid phosphatase / phosphotransferase (EC 3.1.3.-), no gene assigned. added after the Biolog update (PR #149); rhea:30579;O-phospho-L-threonine_P Source
- H2O + O-phosphonatooxy-D-serine(2-) <=> phosphate + D-Serine in the cytoplasm. D-O-Phosphoserine phosphohydrolase (EC 3.1.3.3), no gene assigned. added after the Biolog update (PR #149); rhea:24873;O-phosphonatooxy-D-serine(2-)_P Source
- D-Serine => ammonium + pyruvate in the cytoplasm. D-serine ammonia-lyase (EC 4.3.1.18), encoded by DSD1. added after new annotation (PR #142) | rxnDirection curated (PR #227)

Genes: HOM3, HOM2, GCV3, GCV1, LPD1, GCV2, SHM2, SHM1, KGD2, KGD1, HOM6, THR1, GLY1, ORA1, SER3, SER33, SER2, SER1, THR4, DSD1